Fructose and mannose metabolism in Bifidobacterium breve DSM 20213 = JCM 1192
Subsystem of Bifidobacterium breve DSM 20213 (Lishijiagg/GEM_for_AI_training), a genome-scale metabolic model of Bifidobacterium breve DSM 20213 = JCM 1192. It holds 8 reactions and 12 genes.
The model file names no subsystems; reactions are grouped by the subsystem or pathway that their identifiers have in BiGG, VMH, KEGG or MetaCyc, so a group may be only a fragment of its pathway.

1. Fructose-2, 6-Bisphosphate 2-Phosphatase, EC 3.1.3.46
   Beta-D-fructofuranose 2,6-bisphosphate(4-) + H2O => D-Fructose 6-phosphate + phosphate  (cytosol)
   Genes: BBBR_RS07130

2. D-Fructose-6-phosphate D-erythrose-4-phosphate-lyase
   D-Fructose 6-phosphate + phosphate => Acetyl phosphate + D-Erythrose 4-phosphate + H2O  (cytosol)
   Genes: BBBR_RS03745

3. ADP:D-fructose-6-phosphate 1-phosphotransferase
   ADP + D-Fructose 6-phosphate <=> AMP + D-Fructose 1,6-bisphosphate + H+  (cytosol)
   Genes: BBBR_RS08710 or BBBR_RS07440 or BBBR_RS08710 or BBBR_RS07440 or BBBR_RS05930 or BBBR_RS05930

4. D-Sorbitol Dehydrogenase (D-Fructose Producing), EC 1.1.1.14, 1.1.1.15
   NAD+ + D-glucitol => D-Fructose + H+ + NADH  (cytosol)
   Genes: BBBR_RS08405

5. Alpha-galactosidase (EC 3.2.1.22)
   H2O + Mannotriose (beta-1,4) <=> D-Galactose + Melibiose  (cytosol)
   Genes: BBBR_RS09535 or BBBR_RS01270 or BBBR_RS01270 or BBBR_RS09535 or BBBR_RS06830

6. D-Fructose 1-Phosphate D-Glyceraldehyde-3-Phosphate-Lyase, EC 4.1.2.13
   D-Fructose 1-phosphate <=> Dihydroxyacetone phosphate + D-Glyceraldehyde  (cytosol)
   Genes: fbaA

7. Triokinase, EC 2.7.1.28
   ATP-energy + D-Glyceraldehyde => ADP + Glyceraldehyde 3-phosphate + H+  (cytosol)
   Genes: BBBR_RS06225 or BBBR_RS06225

8. Salicylaldehyde:NAD+ oxidoreductase
   H2O + NAD+ + Salicylaldehyde <=> 2 H+ + NADH + Salicylic acid, o-Hydroxybenzoic acid  (cytosol)
   Genes: asd or asd

Genes: BBBR_RS07130, BBBR_RS08405, BBBR_RS06225, BBBR_RS03745, BBBR_RS09535, BBBR_RS01270, BBBR_RS06830, fbaA, BBBR_RS08710, BBBR_RS07440, BBBR_RS05930, asd